Pathway: Vitamin B6 metabolism - Klebsiella variicola DX120E
KEGG pathway kvd00750
Organism: Klebsiella variicola DX120E (Prokaryotes > Bacteria > Enterobacteria > Klebsiella)
Derived from the reference map by orthology, which does not show that the pathway is active here.
Class: Metabolism > Metabolism of cofactors and vitamins

[Pyridoxal phosphate biosynthesis, erythrose-4P => pyridoxal-P (module M00124, complete in this genome)]
(1) D-Erythrose 4-phosphate <=> 4-Phospho-D-erythronate. D-Erythrose 4-phosphate + NAD+ + H2O <=> 4-Phospho-D-erythronate + NADH + H+ (R01825, EC 1.2.1.72). Catalysed by D-erythrose 4-phosphate dehydrogenase: KR75_04395.
(2) 4-Phospho-D-erythronate <=> 2-Oxo-3-hydroxy-4-phosphobutanoate. 4-Phospho-D-erythronate + NAD+ <=> 2-Oxo-3-hydroxy-4-phosphobutanoate + NADH + H+ (R04210, EC 1.1.1.290). Catalysed by erythronate-4-phosphate dehydrogenase: KR75_01070.
(3) 2-Oxo-3-hydroxy-4-phosphobutanoate <=> O-Phospho-4-hydroxy-L-threonine. O-Phospho-4-hydroxy-L-threonine + 2-Oxoglutarate <=> 2-Oxo-3-hydroxy-4-phosphobutanoate + L-Glutamate (R05085, EC 2.6.1.52). Catalysed by phosphoserine aminotransferase: KR75_16830.
(4) O-Phospho-4-hydroxy-L-threonine => 2-Amino-3-oxo-4-phosphonooxybutyrate. O-Phospho-4-hydroxy-L-threonine + NAD+ <=> 2-Amino-3-oxo-4-phosphonooxybutyrate + NADH + H+ (R05681, EC 1.1.1.262). Catalysed by 4-hydroxythreonine-4-phosphate dehydrogenase: KR75_12025.
(5) 2-Amino-3-oxo-4-phosphonooxybutyrate => 3-Amino-2-oxopropyl phosphate. 2-Amino-3-oxo-4-phosphonooxybutyrate <=> 3-Amino-2-oxopropyl phosphate + CO2 (R07406, EC 1.1.1.262). Catalysed by 4-hydroxythreonine-4-phosphate dehydrogenase: KR75_12025.
(6) 3-Amino-2-oxopropyl phosphate => Pyridoxine phosphate. 3-Amino-2-oxopropyl phosphate + 1-Deoxy-D-xylulose 5-phosphate <=> Pyridoxine phosphate + Orthophosphate + 2 H2O (R05838, EC 2.6.99.2). Catalysed by pyridoxine 5-phosphate synthase: KR75_01960.
(7) Pyridoxine phosphate => Pyridoxal phosphate. Pyridoxine phosphate + Oxygen <=> Hydrogen peroxide + Pyridoxal phosphate (R00278, EC 1.4.3.5). Catalysed by pyridoxamine 5'-phosphate oxidase: KR75_22695.

[Further reactions]
- O-Phospho-4-hydroxy-L-threonine => 4-Hydroxy-L-threonine. O-Phospho-4-hydroxy-L-threonine + H2O <=> 4-Hydroxy-L-threonine + Orthophosphate (R05086, EC 4.2.3.1). Catalysed by threonine synthase: KR75_11825.
- Pyridoxine <=> Pyridoxal. Pyridoxine + NADP+ <=> Pyridoxal + NADPH + H+ (R01708, EC 1.1.1.65). Catalysed by pyridoxine 4-dehydrogenase: KR75_03945.
- Pyridoxal => Pyridoxal phosphate. ATP + Pyridoxal <=> ADP + Pyridoxal phosphate (R00174, EC 2.7.1.35). Catalysed by pyridoxine kinase: KR75_22685, pdxK (KR75_01390).
- Pyridoxine <=> Pyridoxal. Pyridoxine + Oxygen <=> Pyridoxal + Hydrogen peroxide (R01711, EC 1.4.3.5). Catalysed by pyridoxamine 5'-phosphate oxidase: KR75_22695.
- Pyridoxine => Pyridoxine phosphate. ATP + Pyridoxine <=> ADP + Pyridoxine phosphate (R01909, EC 2.7.1.35). Catalysed by pyridoxine kinase: KR75_22685, pdxK.
- Pyridoxamine phosphate => Pyridoxal phosphate. Pyridoxamine phosphate + H2O + Oxygen <=> Pyridoxal phosphate + Ammonia + Hydrogen peroxide (R00277, EC 1.4.3.5). Catalysed by pyridoxamine 5'-phosphate oxidase: KR75_22695.
- Pyridoxamine <=> Pyridoxal. Pyridoxamine + H2O + Oxygen <=> Pyridoxal + Ammonia + Hydrogen peroxide (R01710, EC 1.4.3.5). Catalysed by pyridoxamine 5'-phosphate oxidase: KR75_22695.
- Pyridoxamine => Pyridoxamine phosphate. ATP + Pyridoxamine <=> ADP + Pyridoxamine phosphate (R02493, EC 2.7.1.35). Catalysed by pyridoxine kinase: KR75_22685, pdxK.

[Modules complete in this genome]
- Pyridoxal phosphate biosynthesis, erythrose-4P => pyridoxal-P (M00124)
